Transport, lipid particle in Yarrowia lipolytica CLIB122
Subsystem of Model Exported from COBRA Toolbox (Ampholyt/ppa-yli-comparison), a genome-scale metabolic model of Yarrowia lipolytica CLIB122. It holds 28 reactions.

- ergosterol (m1000) ⇌ ergosterol (m1215) in the cytoplasm. ergosterol transport, no gene assigned.
- H+_p+1 (m10) ⇌ H+_p+1 (m1249) in the cytoplasm. H+ diffusion, no gene assigned.
- CoA (m69) ⇌ CoA (m573) in the cytoplasm. coenzyme A: cytoplasm to LP, no gene assigned.
- palmitate (m1223) ⇌ palmitate (m1483) in the cytoplasm. hexadecanoate (n-C16:0) transport, cytoplasm-lipid particle, no gene assigned.
- palmitoleate (m1224) ⇌ palmitoleate (m1485) in the cytoplasm. hexadecenoate (n-C16:1) transport, cytoplasm-lipid particle, no gene assigned.
- stearate (m1096) ⇌ stearate (m1487) in the cytoplasm. octadecanoate (n-C18:0) transport, cytoplasm-lipid particle, no gene assigned.
- oleate (m1467) ⇌ oleate (m1489) in the cytoplasm. octadecenoate (n-C18:1) transport, cytoplasm-lipid particle, no gene assigned.
- lauroyl-CoA (m1514) ⇌ lauroyl-CoA (m1480) in the cytoplasm. lauroyl-CoA transport, cytoplasm-lipid particle, no gene assigned.
- myristoyl-CoA (m1515) ⇌ myristoyl-CoA (m1482) in the cytoplasm. myristoyl-CoA transport, cytoplasm-lipid particle, no gene assigned.
- palmitoyl-CoA (m1349) ⇌ palmitoyl-CoA (m1484) in the cytoplasm. palmitoyl-CoA transport, cytoplasm-lipid particle, no gene assigned.
- palmitoleoyl-CoA (m1516) ⇌ palmitoleoyl-CoA (m1486) in the cytoplasm. palmitoleoyl-CoA transport, cytoplasm-lipid particle, no gene assigned.
- stearoyl-CoA (m1409) ⇌ stearoyl-CoA (m1488) in the cytoplasm. stearoyl-CoA transport, cytoplasm-lipid particle, no gene assigned.
- oleoyl-CoA (m1517) ⇌ oleoyl-CoA (m1490) in the cytoplasm. oleoyl-CoA transport, cytoplasm-lipid particle, no gene assigned.
- glycerol 3-phosphate (m562) ⇌ glycerol 3-phosphate (m576) in the cytoplasm. glycerol 3-phosphate transport, cytoplasm-lipid particle, no gene assigned.
- dihydroxyacetone phosphate (m456) ⇌ dihydroxyacetone phosphate (m571) in the cytoplasm. dihydroxyacetone phosphate transport, cytoplasm-lipid particle, no gene assigned.
- NADPH (m40) ⇌ NADPH (m1609) in the cytoplasm. NADPH transport, cytoplasm-lipid particle, no gene assigned.
- NADP(+) (m41) ⇌ NADP(+) (m1610) in the cytoplasm. NADP(+) transport, cytoplasm-lipid particle, no gene assigned.
- ATP (m141) ⇌ ATP (m1477) in the cytoplasm. ATP transport, cytoplasm-lipid particle, no gene assigned.
- AMP (m86) ⇌ AMP (m1479) in the cytoplasm. AMP transport, cytoplasm-lipid particle, no gene assigned.
- diphosphate (m203) ⇌ diphosphate (m413) in the cytoplasm. diphosphate transport, cytoplasm-lipid particle, no gene assigned.
- H2O (m32) ⇌ H2O (m1580) in the cytoplasm. H2O transport, cytoplasm-lipid particle, no gene assigned.
- glycerol (m1611) ⇌ glycerol (m277) in the cytoplasm. glycerol transport, lipid particle-cytoplasm, no gene assigned.
- docosanoyl-CoA (m1509) ⇌ docosanoyl-CoA (m1520) in the cytoplasm. docosanoyl-CoA transport, lipid particle-cytoplasm, no gene assigned.
- tetracosanoyl-CoA (m1511) ⇌ tetracosanoyl-CoA (m1374) in the cytoplasm. tetracosanoyl-CoA transport, lipid particle-cytoplasm, no gene assigned.
- hexacosanoyl-CoA (m1513) ⇌ hexacosanoyl-CoA (m1251) in the cytoplasm. hexacosanoyl-CoA transport, lipid particle-cytoplasm, no gene assigned.
- diglyceride (m1670) ⇌ diglyceride (m1642) in the cytoplasm. diglyceride transport, cytoplasm-lipid particle, no gene assigned.
- linoleoyl-CoA (m1798) ⇌ linoleoyl-CoA (m1735) in the cytoplasm. linoleoyl-CoA transport, cytoplasm-lipid particle, no gene assigned.
- linoleate (m1801) ⇌ linoleate (m1761) in the cytoplasm. octadecenoate (n-C18:1) transport, no gene assigned.